One subsystem of Francisella tularensis subsp. tularensis Schu 4 SEED model (ModelSEED/ProjectNotebooks), a genome-scale metabolic model of Francisella tularensis subsp. tularensis SCHU S4: 3 reactions and 2 genes.

reaction | equation | compartment | EC | gene rule | PMID
UTP:alpha-D-glucose-1-phosphate uridylyltransferase | UTP + Glucose-1-phosphate <=> PPi + UDP-glucose | cytosol | 2.7.7.9 | peg.531 | -
ATP:D-glucose 6-phosphotransferase | ATP + beta-D-Glucose <=> ADP + beta-D-Glucose 6-phosphate | cytosol | 2.7.1.1 | peg.850 | -
ATP:D-glucose 6-phosphotransferase | ATP + D-Glucose <=> ADP + D-glucose-6-phosphate | cytosol | 2.7.1.1 | peg.850 | -

Genes: peg.531, peg.850

Subsystem: Sucrose Metabolism